Glutamate metabolism in Blautia nov ERR2230099
Subsystem of AGORA2 Blautia nov ERR2230099, a genome-scale metabolic model of Blautia nov ERR2230099, version 2.01. It holds 5 reactions and 12 genes.

1. glutamate racemase (GLUR), EC 5.1.1.3
   D-Glutamate <=> L-glutamate  (cytosol)
   Genes: ERR2230099.contigs.RAST.CDS.1434

2. Glutamine Synthetase (GLNS), EC 6.3.1.2
   ATP + L-glutamate + Ammonium => ADP + L-glutamine + H+ + phosphate  (cytosol)
   Genes: (ERR2230099.contigs.RAST.CDS.3672 or ERR2230099.contigs.RAST.CDS.3556) or ERR2230099.contigs.RAST.CDS.3667

3. glutaminase (GLUN), EC 1.4.1.13, 1.4.7.1, 3.5.1.2, 3.5.1.38, 4.3.3.6, 6.3.4.2, 6.3.5.2, 6.3.5.4, 6.3.5.5
   L-glutamine + H2O => L-glutamate + Ammonium  (cytosol)
   Genes: ERR2230099.contigs.RAST.CDS.1896

4. glutamate dehydrogenase (NADP) (GLUDy), EC 1.4.1.4
   L-glutamate + H2O + NADP+ <=> 2-Oxoglutarate + H+ + NADPH + Ammonium  (cytosol)
   Genes: ERR2230099.contigs.RAST.CDS.3778

5. L-Glutamate:NADP+ oxidoreductase (transaminating) (GLUOX), EC 1.4.1.13
   2 L-glutamate + NADP+ <=> 2-Oxoglutarate + L-glutamine + H+ + NADPH  (cytosol)
   Genes: (ERR2230099.contigs.RAST.CDS.2983 or ERR2230099.contigs.RAST.CDS.3307 or ERR2230099.contigs.RAST.CDS.3669) and (ERR2230099.contigs.RAST.CDS.2196 or ERR2230099.contigs.RAST.CDS.3668 or ERR2230099.contigs.RAST.CDS.1474)

Genes: ERR2230099.contigs.RAST.CDS.3672, ERR2230099.contigs.RAST.CDS.3556, ERR2230099.contigs.RAST.CDS.3667, ERR2230099.contigs.RAST.CDS.3778, ERR2230099.contigs.RAST.CDS.1896, ERR2230099.contigs.RAST.CDS.2983, ERR2230099.contigs.RAST.CDS.3307, ERR2230099.contigs.RAST.CDS.3669, ERR2230099.contigs.RAST.CDS.2196, ERR2230099.contigs.RAST.CDS.3668, ERR2230099.contigs.RAST.CDS.1474, ERR2230099.contigs.RAST.CDS.1434